Cysteine and methionine metabolism - Neisseria meningitidis MC58 (serogroup B)
KEGG pathway nme00270
Organism: Neisseria meningitidis MC58 (serogroup B) (Prokaryotes > Bacteria > Betaproteobacteria > Neisseria)
Derived from the reference map by orthology, which does not show that the pathway is active here.
Class: Metabolism > Amino acid metabolism

[Cysteine biosynthesis, serine => cysteine (module M00021, complete in this genome)]
(1) L-Serine <=> O-Acetyl-L-serine. L-Serine + Acetyl-CoA <=> O-Acetyl-L-serine + CoA (R00586, EC 2.3.1.30). Catalysed by serine O-acetyltransferase: cysE (NMB0560).
(2) O-Acetyl-L-serine + Hydrogen sulfide => L-Cysteine. O-Acetyl-L-serine + Hydrogen sulfide <=> L-Cysteine + Acetate (R00897, EC 2.5.1.47). Catalysed by cysteine synthase: cysK (NMB0763).

[Methionine biosynthesis, aspartate => homoserine => methionine (module M00017, partly present)]
(1) L-Aspartate => 4-Phospho-L-aspartate. ATP + L-Aspartate <=> ADP + 4-Phospho-L-aspartate (R00480, EC 2.7.2.4). Catalysed by aspartate kinase: lysC (NMB1498).
(2) 4-Phospho-L-aspartate => L-Aspartate 4-semialdehyde. L-Aspartate 4-semialdehyde + Orthophosphate + NADP+ <=> 4-Phospho-L-aspartate + NADPH + H+ (R02291, EC 1.2.1.11). Catalysed by aspartate-semialdehyde dehydrogenase: asd (NMB2079).
(3) L-Aspartate 4-semialdehyde <=> L-Homoserine. L-Homoserine + NAD+ <=> L-Aspartate 4-semialdehyde + NADH + H+ (R01773, EC 1.1.1.3). Catalysed by homoserine dehydrogenase: metM (NMB1228). Alternatively: L-Homoserine + NADP+ <=> L-Aspartate 4-semialdehyde + NADPH + H+ (R01775, EC 1.1.1.3). Catalysed by homoserine dehydrogenase: metM.
(4) L-Homoserine <=> O-Succinyl-L-homoserine. Succinyl-CoA + L-Homoserine <=> CoA + O-Succinyl-L-homoserine (R01777, EC 2.3.1.46). Catalysed by homoserine O-acetyltransferase/O-succinyltransferase: NMB0940.
(5) O-Succinyl-L-homoserine => L-Cystathionine. O-Succinyl-L-homoserine + L-Cysteine <=> L-Cystathionine + Succinate (R03260, EC 2.5.1.48). Catalysed by cystathionine gamma-synthase: metB (NMB0802).
(6) From the product of step 3: L-Homoserine => O-Phospho-L-homoserine. Reaction R01771. No gene is listed for this step.
(7) O-Phospho-L-homoserine => L-Cystathionine. Reaction R13363. No gene is listed for this step.
(8) L-Cystathionine => L-Homocysteine. Reaction R01286. No gene is listed for this step.
(9) L-Homocysteine => L-Methionine. 5-Methyltetrahydropteroyltri-L-glutamate + L-Homocysteine <=> Tetrahydropteroyltri-L-glutamate + L-Methionine (R04405, EC 2.1.1.14). Catalysed by 5-methyltetrahydropteroyltriglutamate--homocysteine methyltransferase: metH (NMB0944).

[Cysteine biosynthesis, methionine => cysteine (module M00609, partly present)]
(1) L-Methionine => S-Adenosyl-L-methionine. Orthophosphate + Diphosphate + S-Adenosyl-L-methionine <=> ATP + L-Methionine + H2O (R00177, EC 2.5.1.6). Catalysed by S-adenosylmethionine synthetase: metK (NMB1799).
(2) S-Adenosyl-L-methionine => S-Adenosyl-L-homocysteine. Reaction R10404. No gene is listed for this step.
(3) S-Adenosyl-L-homocysteine => S-Ribosyl-L-homocysteine. S-Adenosyl-L-homocysteine + H2O <=> S-Ribosyl-L-homocysteine + Adenine (R00194, EC 3.2.2.9). Catalysed by adenosylhomocysteine nucleosidase: pfs (NMB0767).
(4) S-Ribosyl-L-homocysteine => L-Homocysteine. S-Ribosyl-L-homocysteine <=> (S)-4,5-Dihydroxypentane-2,3-dione + L-Homocysteine (R01291, EC 4.4.1.21). Catalysed by S-ribosylhomocysteine lyase: NMB1981.
(5) L-Homocysteine => L-Cystathionine. Reaction R10305. No gene is listed for this step.
(6) L-Cystathionine <=> L-Cysteine. Reaction R01001. No gene is listed for this step.

[Further reactions]
- S-Adenosylmethioninamine => 5'-Methylthioadenosine. S-Adenosylmethioninamine + Putrescine <=> 5'-Methylthioadenosine + Spermidine (R01920, EC 2.5.1.16). Catalysed by spermidine synthase: NMB0869.
- 5'-Methylthioadenosine => 5-Methylthio-D-ribose. 5'-Methylthioadenosine + H2O <=> Adenine + 5-Methylthio-D-ribose (R01401, EC 3.2.2.9). Catalysed by adenosylhomocysteine nucleosidase: pfs.
- 5'-Methylthioadenosine => S-Methyl-5-thio-D-ribose 1-phosphate. 5'-Methylthioadenosine + Orthophosphate <=> Adenine + S-Methyl-5-thio-D-ribose 1-phosphate (R01402, EC 2.4.2.28). Catalysed by purine-nucleoside/S-methyl-5'-thioadenosine phosphorylase / adenosine deaminase: NMB0706.
- 4-Methylthio-2-oxobutanoic acid => L-Methionine. 4-Methylthio-2-oxobutanoic acid + L-Glutamate <=> L-Methionine + 2-Oxoglutarate (R07396, EC 2.6.1.57). Catalysed by aromatic-amino-acid transaminase: tyrB (NMB1678).
- S-Adenosyl-L-methionine => S-Adenosyl-L-homocysteine. S-Adenosyl-L-methionine + DNA cytosine <=> S-Adenosyl-L-homocysteine + 5-Methylcytosine in DNA (R04858, EC 2.1.1.37). Catalysed by DNA (cytosine-5)-methyltransferase 1: NMB0725, NMB0826, NMB1033, NMB1290.
- L-Homoserine => O-Acetyl-L-homoserine. Acetyl-CoA + L-Homoserine <=> CoA + O-Acetyl-L-homoserine (R01776, EC 2.3.1.31). Catalysed by homoserine O-acetyltransferase/O-succinyltransferase: NMB0940.
- O-Acetyl-L-homoserine => L-Homocysteine. O-Acetyl-L-homoserine + Thiosulfate + Thioredoxin + H+ <=> L-Homocysteine + Sulfite + Thioredoxin disulfide + Acetate (R02026). Catalysed by cystathionine gamma-synthase: metB.
- O-Acetyl-L-homoserine => L-Cystathionine. O-Acetyl-L-homoserine + L-Cysteine <=> L-Cystathionine + Acetate (R03217, EC 2.5.1.48). Catalysed by cystathionine gamma-synthase: metB.
- O-Succinyl-L-homoserine => 2-Oxobutanoate. O-Succinyl-L-homoserine + H2O <=> 2-Oxobutanoate + Succinate + Ammonia (R00999, EC 2.5.1.48). Catalysed by cystathionine gamma-synthase: metB.
- 2-Oxobutanoate <=> (S)-2-Aminobutanoate. (S)-2-Aminobutanoate + 2-Oxoglutarate <=> 2-Oxobutanoate + L-Glutamate (R10991, EC 2.6.1.42). Catalysed by branched-chain amino acid aminotransferase: NMB0337.
- (S)-2-Aminobutanoate => gamma-L-Glutamyl-L-2-aminobutyrate. ATP + L-Glutamate + (S)-2-Aminobutanoate <=> ADP + Orthophosphate + gamma-L-Glutamyl-L-2-aminobutyrate (R10993, EC 6.3.2.2). Catalysed by glutamate---cysteine ligase: gshA (NMB1037).
- gamma-L-Glutamyl-L-2-aminobutyrate => Ophthalmate. ATP + gamma-L-Glutamyl-L-2-aminobutyrate + Glycine <=> ADP + Orthophosphate + Ophthalmate (R10994, EC 6.3.2.3). Catalysed by glutathione synthase: gshB (NMB1559).
- O-Succinyl-L-homoserine => L-Homocysteine. O-Succinyl-L-homoserine + Hydrogen sulfide <=> L-Homocysteine + Succinate (R01288, EC 2.5.1.48, 2.5.1.-). Catalysed by cystathionine gamma-synthase: metB; O-succinylhomoserine sulfhydrylase: NMB1609.
- 3-Sulfino-L-alanine => 3-Sulfinylpyruvate. 3-Sulfino-L-alanine + 2-Oxoglutarate <=> 3-Sulfinylpyruvate + L-Glutamate (R02619, EC 2.6.1.1). Catalysed by aspartate aminotransferase: aspC (NMB0540).
- L-Cysteine <=> Mercaptopyruvate. L-Cysteine + 2-Oxoglutarate <=> Mercaptopyruvate + Glutamate (R00896, EC 2.6.1.1). Catalysed by aspartate aminotransferase: aspC.
- L-Cysteate <=> 3-Sulfopyruvate. L-Cysteate + 2-Oxoglutarate <=> 3-Sulfopyruvate + L-Glutamate (R02433, EC 2.6.1.1). Catalysed by aspartate aminotransferase: aspC.
- L-Serine => Dehydroalanine. L-Serine <=> Dehydroalanine + H2O (R00590, EC 4.3.1.17). Catalysed by L-serine dehydratase: sdaA (NMB0211).
- O-Phospho-L-serine <=> 3-Phosphonooxypyruvate. O-Phospho-L-serine + 2-Oxoglutarate <=> 3-Phosphonooxypyruvate + L-Glutamate (R04173, EC 2.6.1.52). Catalysed by phosphoserine aminotransferase: serC (NMB1640).
- O-Phospho-L-serine => L-Cysteine. O-Phospho-L-serine + Hydrogen sulfide <=> L-Cysteine + Orthophosphate (R07274, EC 2.5.1.47). Catalysed by cysteine synthase: cysK.
- L-Methionine S-oxide => L-Methionine. L-Methionine + Thioredoxin disulfide + H2O <=> L-Methionine S-oxide + Thioredoxin (R02025, EC 1.8.4.14). Catalysed by L-methionine (R)-S-oxide reductase: NMB1886.

[Modules complete in this genome]
- Cysteine biosynthesis, serine => cysteine (M00021)
